L-methionine salvage from L-homocysteine in an organism or community that the file does not name
Subsystem of B_producta (DriesClose/Validation-PaRMMoSaHN), a genome-scale metabolic model of an organism or community that the file does not name. It holds 3 reactions and 1 gene.

- Homocysteine + 5-Methyltetrahydrofolate → L-Methionine + Tetrahydrofolate in the cytosol. 5-Methyltetrahydrofolate:L-homocysteine S-methyltransferase (EC 2.1.1.13), no gene assigned. KEGG R00946; MetaNetX MNXR101481.
- Homocysteine + BET → L-Methionine + Dimethylglycine in the cytosol. Trimethylaminoacetate:L-homosysteine S-methyltransferase (EC 2.1.1.5), encoded by OCPOBL_22875. KEGG R02821; MetaNetX MNXR96250.
- 5-Methyltetrahydropteroyltri-L-glutamate + Selenohomocysteine ⇌ Tetrahydropteroyltri-L-glutamate + Selenomethionine in the cytosol. 5-methyltetrahydropteroyltri-L-glutamate:L-selenohomocysteine Se-methyltransferase (EC 2.1.1.13), no gene assigned.